Cardiolipin Biosynthesis CL(18:2(9Z,12Z)/18:2(9Z,12Z)/18:1(11Z)/18:1(9Z)) (SMP0094866, PW095887)

Organism: Rattus norvegicus
Category: Metabolic

Reactions and transport
1. NADH + Dihydroxyacetone phosphate + Hydrogen Ion => NAD + Glycerol 3-phosphate; catalysed by Glycerol-3-phosphate dehydrogenase [NAD(+)], cytoplasmic (Gpd1l)
2. Linoleoyl-CoA + Glycerol 3-phosphate => Coenzyme A + LPA(18:2(9Z,12Z)/0:0); catalysed by Glycerol-3-phosphate acyltransferase 2, mitochondrial (Gpat2)
3. Linoleoyl-CoA + LPA(18:2(9Z,12Z)/0:0) => Coenzyme A + PA(18:2(9Z,12Z)/18:2(9Z,12Z)); catalysed by 1-acylglycerol-3-phosphate O-acyltransferase 1
4. Transport: PA(18:2(9Z,12Z)/18:2(9Z,12Z)) [Mitochondrial Outer Membrane] => PA(18:2(9Z,12Z)/18:2(9Z,12Z)) [Mitochondrial Inner Membrane]
5. Cytidine triphosphate + PA(18:2(9Z,12Z)/18:2(9Z,12Z)) => CDP-DG(18:2(9Z,12Z)/18:2(9Z,12Z)) + Pyrophosphate; catalysed by Phosphatidate cytidylyltransferase (Cds2); EC 2.7.7.41
6. CDP-DG(18:2(9Z,12Z)/18:2(9Z,12Z)) + Glycerol 3-phosphate => Cytidine monophosphate + PGP(18:2(9Z,12Z)/18:2(9Z,12Z)); catalysed by CDP-diacylglycerol--glycerol-3-phosphate 3-phosphatidyltransferase (Pgs1); EC 2.7.8.5
7. Water + PGP(18:2(9Z,12Z)/18:2(9Z,12Z)) => Phosphate + PG(18:2(9Z,12Z)/18:2(9Z,12Z)); catalysed by Phosphatidylglycerophosphatase and protein-tyrosine phosphatase 1 (Ptpmt1)
8. CDP-DG(18:1(11Z)/18:1(9Z)) + PG(18:2(9Z,12Z)/18:2(9Z,12Z)) => CL(18:2(9Z,12Z)/18:2(9Z,12Z)/18:1(11Z)/18:1(9Z)) + Cytidine monophosphate; catalysed by Cardiolipin synthase (CMP-forming) (Crls1)

Linked pathways
Glycolysis via Dihydroxyacetone phosphate

Proteins
Phosphatidate cytidylyltransferase (Cds2, G3V8W2); Phosphatidylglycerophosphatase and protein-tyrosine phosphatase 1 (Ptpmt1, G3V7B6); CDP-diacylglycerol--glycerol-3-phosphate 3-phosphatidyltransferase (Pgs1, D4A5W8); Cardiolipin synthase (CMP-forming) (Crls1, Q5U2V5); Glycerol-3-phosphate dehydrogenase [NAD(+)] (Gpd1l, D3ZAP9); Glycerol-3-phosphate acyltransferase 2, mitochondrial (Gpat2, D3ZI76); 1-acylglycerol-3-phosphate O-acyltransferase 1

Metabolites
CDP-DG(18:1(11Z)/18:1(9Z)); CDP-DG(18:2(9Z,12Z)/18:2(9Z,12Z)); CL(18:2(9Z,12Z)/18:2(9Z,12Z)/18:1(11Z)/18:1(9Z)); Coenzyme A; Cytidine monophosphate; Cytidine triphosphate; Dihydroxyacetone phosphate; Glycerol 3-phosphate; Hydrogen Ion; LPA(18:2(9Z,12Z)/0:0); Linoleoyl-CoA; NAD; NADH; PA(18:2(9Z,12Z)/18:2(9Z,12Z)); PG(18:2(9Z,12Z)/18:2(9Z,12Z)); PGP(18:2(9Z,12Z)/18:2(9Z,12Z)); Phosphate; Pyrophosphate; Water

Summary
Cardiolipin (CL) is an important component of the inner mitochondrial membrane where it constitutes about 20% of the total lipid composition. It is essential for the optimal function of numerous enzymes that are involved in mitochondrial energy metabolism (Wikipedia). Cardiolipin biosynthesis occurs mainly in the mitochondria, but there also exists an alternative synthesis route for CDP-diacylglycerol that takes place in the endoplasmic reticulum. This second route may supplement this pathway. All membrane-localized enzymes are coloured dark green in the image. First, dihydroxyacetone phosphate (or glycerone phosphate) from glycolysis is used by the cytosolic enzyme glycerol-3-phosphate dehydrogenase [NAD(+)] to synthesize sn-glycerol 3-phosphate. Second, the mitochondrial outer membrane enzyme glycerol-3-phosphate acyltransferase esterifies an acyl-group to the sn-1 position of sn-glycerol 3-phosphate to form 1-acyl-sn-glycerol 3-phosphate (lysophosphatidic acid or LPA). Third, the enzyme 1-acyl-sn-glycerol-3-phosphate acyltransferase converts LPA into phosphatidic acid (PA or 1,2-diacyl-sn-glycerol 3-phosphate) by esterifying an acyl-group to the sn-2 position of the glycerol backbone. PA is then transferred to the inner mitochondrial membrane to continue cardiolipin synthesis. Fourth, magnesium-dependent phosphatidate cytidylyltransferase catalyzes the conversion of PA into CDP-diacylglycerol. Fifth, CDP-diacylglycerol--glycerol-3-phosphate 3-phosphatidyltransferase synthesizes phosphatidylglycerophosphate (PGP). Sixth, phosphatidylglycerophosphatase and protein-tyrosine phosphatase dephosphorylates PGP to form phosphatidylglycerol (PG). Last, cardiolipin synthase catalyzes the synthesis of cardiolipin by transferring a phosphatidyl group from a second CDP-diacylglycerol to PG. It requires a divalent metal cation cofactor.